One subsystem of Model Exported from COBRA Toolbox (emilpaulitz/PCM), a genome-scale metabolic model of an organism or community that the file does not name: 3 reactions.

- H2O, water [chloroplast] + [GP1001] PA(16:0/16:0) [chloroplastMembrane] => Orthophosphate [chloroplast] + [GL0201] DG(16:0/16:0) [chloroplastMembrane]. phosphatic acid phosphatase (EC 3.1.3.4), no gene assigned. PMID 17652095.
- H2O, water [chloroplast] + [GP1001] PA(16:0/18:2(9Z,12Z)), eukaryotic [chloroplastMembrane] => Orthophosphate [chloroplast] + [GL0201] DG(16:0/18:2(9Z,12Z)), eukaryotic [chloroplastMembrane]. phosphatic acid phosphatase (EC 3.1.3.4), no gene assigned. PMID 17652095.
- H2O, water [chloroplast] + [GP1001] PA(18:2(9Z,12Z)/18:2(9Z,12Z)) [chloroplastMembrane] => Orthophosphate [chloroplast] + [GL0201] DG(18:2(9Z,12Z)/18:2(9Z,12Z)) [chloroplastMembrane]. phosphatic acid phosphatase (EC 3.1.3.4), no gene assigned. PMID 17652095.

Subsystem: diacylglycerol synthesis, chloroplast